Path2Models BMID000000141909: Selenocompound metabolism
Organism: Psychromonas ingrahamii (strain 37)
13 reactions and 16 genes.
The model assigns no subsystems; reactions are grouped by the KEGG pathway of their KEGG reaction, so a group may be only a fragment of its pathway. Arrows are two-way because the pipeline did not curate directions.

1. Hydrogen selenide:NADP+ oxidoreductase (MNXR15372_i), EC 1.8.1.2, 1.8.1.9
   2 H(+) + 3 H2O + 3 NADP(+) + hydrogen selenide <=> 5 H(+) + selenous acid + 3 NADPH  (intracellular)
   Genes: Ping_2209
   KEGG R03596

2. R09367 (MNXR61124_i)
   H(+) + selenous acid + 4 glutathione <=> glutathione disulfide(2-) + 3 H2O + selenodiglutathione(2-)  (intracellular)
   KEGG R09367

3. ATP:selenide, water phosphotransferase (MNXR4805_i), EC 2.7.9.3
   H2O + ATP + hydrogen selenide <=> H(+) + selenophosphate + AMP + phosphate  (intracellular)
   Genes: Ping_0284 or MetaCyc_GJBJ_303_MONOMER
   KEGG R03595

4. selenophosphate:L-seryl-tRNASec selenium transferase (MNXR55909_i), EC 2.9.1.1
   H(+) + phosphate + L-selenocysteinyl-tRNA(Sec) <=> selenophosphate + L-seryl-tRNA(Sec)  (intracellular)
   KEGG R08219

5. L-selenocysteine selenide-lyase (L-alanine-forming) (MNXR57189_i), EC 4.4.1.16
   H(+) + L-alanine zwitterion + an oxidized electron acceptor + hydrogen selenide <=> AH2 + L-selenocysteine zwitterion  (intracellular)
   Genes: Ping_0644 or Ping_1505
   KEGG R03599

6. O-phosphorylhomoserine:selenocysteine Se-(3-amino-3-carboxypropyl)transferase (MNXR15849_i), EC 2.5.1.-, 2.5.1.48
   H(+) + O-phosphonato-L-homoserine(2-) + L-selenocysteine zwitterion <=> H(+) + L-selenocystathionine + phosphate  (intracellular)
   Genes: Ping_0757
   KEGG R04944

7. O4-succinyl-L-homoserine:L-selenocysteine Se-(3-amino-3-carboxypropyl)transferase (MNXR11613_i), EC 2.5.1.48
   H(+) + L-selenocystathionine + succinate(2-) <=> L-selenocysteine zwitterion + O-succinyl-L-homoserinate(1-)  (intracellular)
   Genes: Ping_0757
   KEGG R04946

8. Selenocystathionine L-homocysteine-lyase (deaminating) (MNXR15847_i), EC 4.4.1.8
   2 H(+) + NH4(+) + pyruvate + selenohomocysteine <=> 2 H(+) + L-selenocystathionine + H2O  (intracellular)
   Genes: Ping_0683 or MetaCyc_GJBJ_718_MONOMER
   KEGG R04941

9. ATP:selenate adenylyltransferase (MNXR55908_i), EC 2.7.7.4
   2 H(+) + selenic acid + ATP <=> 2 H(+) + diphosphate(3-) + adenosine 5'-phosphoselenate  (intracellular)
   Genes: Ping_0796 or Ping_0798 or MetaCyc_GJBJ_836_MONOMER or MetaCyc_GJBJ_838_MONOMER
   KEGG R04929

10. Selenomethionine:tRNAMet ligase (AMP-forming) (MNXR59708_i), EC 6.1.1.10
   diphosphate(3-) + AMP + Sem-tRNA(Met) <=> L-selenomethionine + ATP + tRNA(Met)  (intracellular)
   Genes: Ping_1623
   KEGG R04773

11. 5-methyltetrahydropteroyltri-L-glutamate:L-selenohomocysteine Se-methyltransferase (MNXR61122_i), EC 2.1.1.13, 2.1.1.14
   5 H(+) + L-selenomethionine + tetrahydropteroyltri-L-glutamate(4-) <=> 5 H(+) + selenohomocysteine + 5-methyltetrahydropteroyltri-L-glutamate(4-)  (intracellular)
   Genes: Ping_0113 or Ping_3386 or MetaCyc_GJBJ_3505_MONOMER
   KEGG R09365

12. Se-methyl-L-selenocysteine methaneselenol-lyase (deaminating; pyruvate-forming) (MNXR61123_i), EC 4.4.1.16
   H2O + Se-methyl-L-selenocysteine zwitterion <=> NH4(+) + pyruvate + methylselenol  (intracellular)
   Genes: Ping_0644 or Ping_1505
   KEGG R09366

13. methaneselenol:NADP+ oxidoreductase (MNXR61128_i), EC 1.8.1.9
   2 H2O + 2 NADP(+) + methylselenol <=> 2 H(+) + Methylselenic acid + 2 NADPH  (intracellular)
   Genes: Ping_2209
   KEGG R09372

Genes: Ping_2209, Ping_0284, MetaCyc_GJBJ_303_MONOMER, Ping_1623, Ping_0757, Ping_0644, Ping_1505, Ping_0796, Ping_0798, MetaCyc_GJBJ_836_MONOMER, MetaCyc_GJBJ_838_MONOMER, Ping_0683, MetaCyc_GJBJ_718_MONOMER, Ping_0113, Ping_3386, MetaCyc_GJBJ_3505_MONOMER